One subsystem of SRR22360838_bin.1 (ParkinsonLab/Chicken_microbiome), a genome-scale metabolic model of an organism or community that the file does not name: 45 reactions and 2 genes.

1. Dodecanoyl-[acyl-carrier protein]:malonyl-CoA C-acyltransferase(decarboxylating, oxoacyl- and enoyl-reducing), EC 1.3.1.9
   H+ + NADH + (2E)-Dodecenoyl-[acp] → NAD + Dodecanoyl-ACP  (cytosol)
   Genes: k141_10443_208_966

2. dodecanoyl-[acyl-carrier-protein]:malonyl-[acyl-carrier-protein] C-acyltransferase (decarboxylating), EC 2.3.1.179, 2.3.1.41
   H+ + Dodecanoyl-ACP + Malonyl-acyl-carrierprotein- → CO2 + ACP + 3-oxotetradecanoyl-acp  (cytosol)
   Genes: k141_5185_2465_3655

3. (3R)-3-Hydroxybutanoyl-[acyl-carrier-protein] hydro-lyase, EC 4.2.1.59, 4.2.1.58, 4.2.1.60, 4.2.1.61
   (R)-3-Hydroxybutanoyl-[acyl-carrier protein] → H2O + But-2-enoyl-[acyl-carrier protein]  (cytosol)

4. Butyryl-[acyl-carrier protein]:malonyl-CoA C-acyltransferase(decarboxylating, oxoacyl- and enoyl-reducing), EC 1.3.1.9
   H+ + NADH + But-2-enoyl-[acyl-carrier protein] → NAD + Butyryl-ACP  (cytosol)
   Genes: k141_10443_208_966

5. butyryl-[acyl-carrier protein]:malonyl-[acyl-carrier-protein] C-acyltransferase (decarboxylating), EC 2.3.1.179, 2.3.1.41
   H+ + Butyryl-ACP + Malonyl-acyl-carrierprotein- → CO2 + ACP + 3-Oxohexanoyl-[acp]  (cytosol)
   Genes: k141_5185_2465_3655

6. 3-hydroxyacyl-[acyl-carrier-protein] dehydratase (n-C4:0), EC 4.2.1.59, 4.2.1.58, 4.2.1.60, 4.2.1.61
   (R)-3-Hydroxyacyl-[acyl-carrier protein] ⇌ H2O + But-2-enoyl-[acyl-carrier protein]  (cytosol)

7. (3R)-3-Hydroxybutanoyl-[acyl-carrier-protein] hydro-lyase, EC 4.2.1.59, 4.2.1.58, 4.2.1.60, 4.2.1.61
   D-3-Hydroxyhexanoyl-[acp] ⇌ H2O + (2E)-Hexenoyl-[acp]  (cytosol)

8. Hexanoyl-[acyl-carrier protein]:malonyl-CoA C-acyltransferase(decarboxylating, oxoacyl- and enoyl-reducing), EC 1.3.1.9
   H+ + NADH + (2E)-Hexenoyl-[acp] → NAD + Hexanoyl-ACP  (cytosol)
   Genes: k141_10443_208_966

9. hexanoyl-[acyl-carrier protein]:malonyl-[acyl-carrier-protein] C-acyltransferase (decarboxylating), EC 2.3.1.179, 2.3.1.41
   H+ + Hexanoyl-ACP + Malonyl-acyl-carrierprotein- → CO2 + ACP + 3-oxooctanoyl-acp  (cytosol)
   Genes: k141_5185_2465_3655

10. (3R)-3-Hydroxypalmitoyl-[acyl-carrier-protein] hydro-lyase, EC 4.2.1.59, 4.2.1.58, 4.2.1.60, 4.2.1.61
   R-3-hydroxypalmitoyl-acyl-carrierprotein- ⇌ H2O + (2E)-Hexadecenoyl-[acp]  (cytosol)

11. Hexadecanoyl-[acyl-carrier protein]:malonyl-CoA C-acyltransferase(decarboxylating, oxoacyl- and enoyl-reducing), EC 1.3.1.9
   H+ + NADH + (2E)-Hexadecenoyl-[acp] → NAD + hexadecanoyl-acp  (cytosol)
   Genes: k141_10443_208_966

12. trans hexadecenoyl-[acp] reductase, EC 1.3.1.9
   H+ + NADH + (2E)-Hexadecenoyl-[acp] → NAD + Palmitoyl-ACP  (cytosol)
   Genes: k141_10443_208_966

13. 3-oxoacyl-[acyl-carrier-protein] synthase (n-C18:0), EC 2.3.1.179, 2.3.1.41
   H+ + Malonyl-acyl-carrierprotein- + Palmitoyl-ACP → CO2 + ACP + 3-Oxooctadecanoyl-[acyl-carrier protein]  (cytosol)
   Genes: k141_5185_2465_3655

14. (3R)-3-Hydroxybutanoyl-[acyl-carrier-protein] hydro-lyase, EC 4.2.1.59, 4.2.1.58, 4.2.1.60, 4.2.1.61
   (R)-3-Hydroxydecanoyl-[acyl-carrier protein] ⇌ H2O + (2E)-Decenoyl-[acp]  (cytosol)

15. Decanoyl-[acyl-carrier protein]:malonyl-CoA C-acyltransferase(decarboxylating, oxoacyl- and enoyl-reducing), EC 1.3.1.9
   H+ + NADH + (2E)-Decenoyl-[acp] → NAD + Decanoyl-ACP  (cytosol)
   Genes: k141_10443_208_966

16. Decanoyl-[acyl-carrier protein]:malonyl-[acyl-carrier-protein] C-acyltransferase (decarboxylating), EC 2.3.1.179, 2.3.1.41
   H+ + Decanoyl-ACP + Malonyl-acyl-carrierprotein- → CO2 + ACP + 3-oxododecanoyl-acp  (cytosol)
   Genes: k141_5185_2465_3655

17. (3R)-3-Hydroxybutanoyl-[acyl-carrier-protein] hydro-lyase, EC 4.2.1.59, 4.2.1.58, 4.2.1.60, 4.2.1.61
   (R)-3-Hydroxyoctanoyl-[acyl-carrier protein] → H2O + (2E)-Octenoyl-[acp]  (cytosol)

18. Octanoyl-[acyl-carrier protein]:malonyl-CoA C-acyltransferase(decarboxylating, oxoacyl- and enoyl-reducing), EC 1.3.1.9
   H+ + NADH + (2E)-Octenoyl-[acp] → NAD + Octanoyl-ACP  (cytosol)
   Genes: k141_10443_208_966

19. Octanoyl-[acyl-carrier protein]:malonyl-[acyl-carrier-protein] C-acyltransferase (decarboxylating), EC 2.3.1.179, 2.3.1.41
   H+ + Octanoyl-ACP + Malonyl-acyl-carrierprotein- → CO2 + 3-oxodecanoyl-acp + ACP  (cytosol)
   Genes: k141_5185_2465_3655

20. (3R)-3-Hydroxypalmitoyl-[acyl-carrier-protein] hydro-lyase, EC 4.2.1.59, 4.2.1.58, 4.2.1.60, 4.2.1.61
   HMA ⇌ H2O + (2E)-Tetradecenoyl-[acp]  (cytosol)

21. Tetradecanoyl-[acyl-carrier protein]:malonyl-CoA C-acyltransferase(decarboxylating, oxoacyl- and enoyl-reducing), EC 1.3.1.9
   H+ + NADH + (2E)-Tetradecenoyl-[acp] → NAD + Myristoyl-ACP  (cytosol)
   Genes: k141_10443_208_966

22. Tetradecanoyl-[acyl-carrier protein]:malonyl-[acyl-carrier-protein] C-acyltransferase (decarboxylating), EC 2.3.1.179, 2.3.1.41
   H+ + Myristoyl-ACP + Malonyl-acyl-carrierprotein- → CO2 + ACP + 3-oxohexadecanoyl-acp  (cytosol)
   Genes: k141_5185_2465_3655

23. acyl-[acyl-carrier-protein]:NAD+ oxidoreductase, EC 1.3.1.9
   H+ + NADH + trans-2,3-Dehydroacyl-[acyl-carrier protein] → NAD + Acyl-[acyl-carrier protein]  (cytosol)
   Genes: k141_10443_208_966

24. (3R)-3-Hydroxypalmitoyl-[acyl-carrier protein] hydro-lyase, EC 4.2.1.59, 4.2.1.58, 4.2.1.60, 4.2.1.61
   R-3-hydroxypalmitoyl-acyl-carrierprotein- ⇌ H2O + 2-Hexadecenoyl-[acyl-carrier protein]  (cytosol)

25. rxn07579, EC 1.3.1.9
   H+ + NADH + (2E)-Octadecenoyl-[acp] → NAD + Stearoyl-[acyl-carrier protein]  (cytosol)
   Genes: k141_10443_208_966

26. 3-hydroxyacyl-[acyl-carrier-protein] dehydratase (n-C12:1), EC 4.2.1.59, 4.2.1.58, 4.2.1.60, 4.2.1.61
   (R)-3-hydroxy-cis-dodec-5-enoyl-[acyl-carrier protein] → H2O + trans-3-cis-5-dodecenoyl-[acyl-carrier protein]  (cytosol)

27. enoyl-[acyl-carrier-protein] reductase (NADH) (n-C12:1), EC 1.3.1.9
   H+ + NADH + trans-3-cis-5-dodecenoyl-[acyl-carrier protein] ⇌ NAD + cis-dodec-5-enoyl-[acyl-carrier protein]  (cytosol)
   Genes: k141_10443_208_966

28. 3-oxoacyl-[acyl-carrier-protein] synthase (n-C14:1), EC 2.3.1.179, 2.3.1.41
   H+ + Malonyl-acyl-carrierprotein- + cis-dodec-5-enoyl-[acyl-carrier protein] → CO2 + ACP + 3-oxo-cis-myristol-7-eoyl-[acyl-carrier protein]  (cytosol)
   Genes: k141_5185_2465_3655

29. 3-hydroxyacyl-[acyl-carrier-protein] dehydratase (n-C14:1), EC 4.2.1.59, 4.2.1.58, 4.2.1.60, 4.2.1.61
   (R)-3-hydroxy-cis-myristol-7-eoyl-[acyl-carrier protein] → H2O + trans-3-cis-7-myristoleoyl-[acyl-carrier protein]  (cytosol)

30. enoyl-[acyl-carrier-protein] reductase (NADH) (n-C14:1), EC 1.3.1.9
   H+ + NADH + trans-3-cis-7-myristoleoyl-[acyl-carrier protein] ⇌ NAD + Tetradecenoyl-ACP  (cytosol)
   Genes: k141_10443_208_966

31. 3-oxoacyl-[acyl-carrier-protein] synthase (n-C16:1), EC 2.3.1.179, 2.3.1.41
   H+ + Malonyl-acyl-carrierprotein- + Tetradecenoyl-ACP → CO2 + ACP + 3-oxo-cis-palm-9-eoyl-[acyl-carrier protein]  (cytosol)
   Genes: k141_5185_2465_3655

32. 3-hydroxyacyl-[acyl-carrier-protein] dehydratase (n-C16:1), EC 4.2.1.59, 4.2.1.58, 4.2.1.60, 4.2.1.61
   (R)-3-hydroxy-cis-palm-9-eoyl-[acyl-carrier protein] → H2O + trans-3-cis-9-palmitoleoyl-[acyl-carrier protein]  (cytosol)

33. enoyl-[acyl-carrier-protein] reductase (NADH) (n-C16:1), EC 1.3.1.9
   H+ + NADH + trans-3-cis-9-palmitoleoyl-[acyl-carrier protein] ⇌ NAD + Hexadecenoyl-ACP  (cytosol)
   Genes: k141_10443_208_966

34. 3-oxoacyl-[acyl-carrier-protein] synthase (n-C18:1), EC 2.3.1.179, 2.3.1.41
   H+ + Malonyl-acyl-carrierprotein- + Hexadecenoyl-ACP → CO2 + ACP + 3-oxo-cis-vacc-11-enoyl-[acyl-carrier protein]  (cytosol)
   Genes: k141_5185_2465_3655

35. 3-hydroxyacyl-[acyl-carrier-protein] dehydratase (n-C18:0), EC 4.2.1.59, 4.2.1.58, 4.2.1.60, 4.2.1.61
   R-3-Hydroxyoctadecanoyl-acyl-carrierprotein- → H2O + trans-octadec-2-enoyl-[acyl-carrier protein]  (cytosol)

36. 3-hydroxyacyl-[acyl-carrier-protein] dehydratase (n-C18:1), EC 4.2.1.59, 4.2.1.58, 4.2.1.60, 4.2.1.61
   (R)-3-hydroxy-cis-vacc-11-enoyl-[acyl-carrier protein] → H2O + trans-3-cis-11-vacceoyl-[acyl-carrier protein]  (cytosol)

37. enoyl-[acyl-carrier-protein] reductase (NADH) (n-C18:1), EC 1.3.1.9
   H+ + NADH + trans-3-cis-11-vacceoyl-[acyl-carrier protein] ⇌ NAD + Octadecenoyl-ACP  (cytosol)
   Genes: k141_10443_208_966

38. 3-oxoacyl-[acyl-carrier-protein] synthase (n-C12:1), EC 2.3.1.179, 2.3.1.41
   H+ + Malonyl-acyl-carrierprotein- + cis-dec-3-enoyl-[acyl-carrier protein] → CO2 + ACP + 3-oxo-cis-dodec-5-enoyl-[acyl-carrier protein]  (cytosol)
   Genes: k141_5185_2465_3655

39. b-ketoacyl synthetase (Iso-C14:0), EC 2.3.1.179, 2.3.1.41
   12 H+ + 8 NADPH + 4 Malonyl-acyl-carrierprotein- + Iso-C6:0 ACP → 4 H2O + 8 NADP + 4 CO2 + 4 ACP + Iso-C14:0 ACP  (cytosol)
   Genes: k141_5185_2465_3655

40. b-ketoacyl synthetase (Iso-C15:0), EC 2.3.1.179, 2.3.1.41
   12 H+ + 8 NADPH + 4 Malonyl-acyl-carrierprotein- + Iso-C7:0 ACP → 4 H2O + 8 NADP + 4 CO2 + 4 ACP + iso-C15:0 ACP  (cytosol)
   Genes: k141_5185_2465_3655

41. b-ketoacyl synthetase (C15:0), EC 2.3.1.179, 2.3.1.41
   15 H+ + 10 NADPH + 5 Malonyl-acyl-carrierprotein- + Fatty Acid (n-C5:0 ACP) → 5 H2O + 10 NADP + 5 CO2 + 5 ACP + pentadecanoyl-ACP (n-C15:0ACP)  (cytosol)
   Genes: k141_5185_2465_3655

42. b-ketoacyl synthetase (Iso-C16:0), EC 2.3.1.179, 2.3.1.41
   15 H+ + 10 NADPH + 5 Malonyl-acyl-carrierprotein- + Iso-C6:0 ACP → 5 H2O + 10 NADP + 5 CO2 + 5 ACP + Iso-C16:0 ACP  (cytosol)
   Genes: k141_5185_2465_3655

43. b-ketoacyl synthetase (C17:0), EC 2.3.1.179, 2.3.1.41
   18 H+ + 12 NADPH + 6 Malonyl-acyl-carrierprotein- + Fatty Acid (n-C5:0 ACP) → 6 H2O + 12 NADP + 6 CO2 + 6 ACP + heptadecanoyl-ACP (n-C17:0ACP)  (cytosol)
   Genes: k141_5185_2465_3655

44. MALONYL-ACPDECARBOX-RXN, EC 2.3.1.179, 2.3.1.41
   H+ + Malonyl-acyl-carrierprotein- → CO2 + Acetyl-ACP  (cytosol)
   Genes: k141_5185_2465_3655

45. Acyl-[acyl-carrier-protein]:malonyl-[acyl-carrier-protein] C-acyltransferase (decarboxylating), EC 2.3.1.179, 2.3.1.41
   H+ + Malonyl-acyl-carrierprotein- + Acetyl-ACP → CO2 + ACP + Acetoacetyl-ACP  (cytosol)
   Genes: k141_5185_2465_3655

Genes: k141_10443_208_966, k141_5185_2465_3655

Subsystem: (5Z)-dodecenoate biosynthesis II